One subsystem of AGORA2 Escherichia coli UM146, a genome-scale metabolic model of Escherichia coli UM146, version 2.01: 16 reactions and 19 genes.

reaction | equation | compartment | EC | gene rule | PMID
arabinose-5-phosphate isomerase | D-ribulose 5-phosphate(2-) <=> D-Arabinose 5-phosphate | cytosol | 5.3.1.13 | UM146_RS01740 or UM146_RS00420 or UM146_RS02455 | -
altronate hydrolase | D-Altronate => 2-Dehydro-3-deoxy-D-gluconate + H2O | cytosol | 4.2.1.7 | UM146_RS00900 | -
2-dehydro-3-deoxygluconokinase | 2-Dehydro-3-deoxy-D-gluconate + ATP => 2-Dehydro-3-deoxy-D-gluconate 6-phosphate + ADP + H+ | cytosol | 2.7.1.178, 2.7.1.45 | UM146_RS18440 | -
L-arabinose isomerase | L-arabinose <=> L-Ribulose | cytosol | 5.3.1.4 | UM146_RS23945 | -
glucuronate isomerase (D-glucuronate) | D-glucuronate <=> D-Fructuronate | cytosol | 5.3.1.12 | UM146_RS00895 | -
Mannonate oxidoreductase | D-Mannonate + NAD+ <=> D-Fructuronate + H+ + NADH | cytosol | 1.1.1.57 | UM146_RS09565 or UM146_RS01345 or UM146_RS23105 | -
glucuronate isomerase (D-galacturonate) | D-Galacturonate <=> D-Tagaturonate | cytosol | 5.3.1.12 | UM146_RS00895 | -
tagaturonate reductase | D-Altronate + NAD+ <=> H+ + NADH + D-Tagaturonate | cytosol | 1.1.1.58 | UM146_RS09695 | -
3-keto-L-gulonate 6-phosphate decarboxylase | 3-keto-L-gulonate-6-phosphate + H+ => CO2 + L-Xylulose 5-phosphate | cytosol | 4.1.1.85 | UM146_RS22010 | -
L-ribulose-5-phosphate 3-epimerase | L-Ribulose 5-phosphate <=> L-Xylulose 5-phosphate | cytosol | 5.1.3.22, 5.-.-.- | 869729.3.3628_38.peg or 869729.3.4554_37.peg | -
D-mannonate hydrolyase | D-Mannonate => 2-Dehydro-3-deoxy-D-gluconate + H2O | cytosol | 4.2.1.8 | UM146_RS23100 | -
L-ribulose-phosphate 4-epimerase | L-Ribulose 5-phosphate <=> D-xylulose 5-phosphate(2-) | cytosol | 5.1.3.4 | UM146_RS23940 | -
Rhamnulokinase | ATP + L-xylulose <=> ADP + H+ + L-Xylulose 1-phosphate | cytosol | 2.7.1.5 | UM146_RS20500 | -
xylose isomerase | aldehydo-D-xylose <=> D-xylulose | cytosol | 5.3.1.5 | UM146_RS18665 | -
3-Dehydro-L-gulonate:NAD+ 2-oxidoreductase | 3-dehydro-L-gulonate + NADP+ <=> (4R,5S)-4,5,6-trihydroxy-2,3-dioxohexanoate + H+ + NADPH | cytosol | 1.1.1.130 | UM146_RS18720 | -
2,3 dioxo-L-gulonate reductase | (4R,5S)-4,5,6-trihydroxy-2,3-dioxohexanoate + H+ + NADH => 3-dehydro-L-gulonate + NAD+ | cytosol | 1.1.1.- | UM146_RS18720 | -

Subsystem: Pentose and glucuronate interconversions